Tyrosine metabolism in Acinetobacter baumannii NIPH 1362
Subsystem of AGORA2 Acinetobacter baumannii NIPH 1362, a genome-scale metabolic model of Acinetobacter baumannii NIPH 1362, version 2.01. It holds 9 reactions and 14 genes.

reaction | equation | compartment | EC | gene rule | PMID
5 carboxymethyl 2 hydroxymuconate delta isomerase | 5-Carboxymethyl-2-hydroxymuconate <=> 5-Carboxy-2-oxohept-3-enedioate | cytosol | 5.3.3.10 | F982_RS07795 | -
Arogenate dehydrogenase (NAD+) | L-Arogenate + NAD+ <=> CO2 + NADH + L-tyrosine | cytosol | 1.3.1.43 | 1217642.3.475_23_6.peg | -
Tyrosine Transaminase | 2-Oxoglutarate + L-tyrosine <=> 3-(4-hydroxyphenyl)pyruvate + L-glutamate | cytosol | 2.6.1.1, 2.6.1.5, 2.6.1.57, 2.6.1.9 | 1217642.3.1476_21.peg or 1217642.3.1491_21.peg or 1217642.3.2302_20.peg or 1217642.3.2703_21.peg or 1217642.3.2826_16.peg or 1217642.3.3601_21.peg or 1217642.3.3669_21.peg or 1217642.3.455_21.peg or 1217642.3.826_21.peg | -
4-Hydroxyphenylpyruvate:Oxygen Oxidoreductase | 3-(4-hydroxyphenyl)pyruvate + O2 => CO2 + homogentisate | cytosol | 1.13.11.27 | F982_RS22555 | -
indolepyruvate ferredoxin oxidoreductase (hydroxyphenylpyvurate) | 3-(4-hydroxyphenyl)pyruvate + CoA + Oxidized ferredoxin + H+ <=> CO2 + Reduced ferredoxin + 4-Hydroxyphenylacetyl-CoA | cytosol | 1.2.7.8 | - | -
phenylacetate-CoA ligase (hydroxyphenylacetate) | 4-hydroxyphenylacetate + ATP + CoA <=> AMP + 4-Hydroxyphenylacetyl-CoA + Diphosphate | cytosol | 6.2.1.- | - | -
prephenate dehydrogenase | NAD+ + Prephenate => 3-(4-hydroxyphenyl)pyruvate + CO2 + NADH | cytosol | 1.3.1.12 | 1217642.3.475_23_6.peg | -
PrephenateNADP+ oxidoreductase(decarboxylating) | NADP+ + Prephenate => 3-(4-hydroxyphenyl)pyruvate + CO2 + NADPH | cytosol | 1.3.1.13 | F982_RS06900 | -
Tyramine:Oxygen Oxidoreductase (Deaminating) (Flavin-Containing) (Cytosol) | H2O + O2 + Tyramine => (4-hydroxyphenyl)acetaldehyde + Hydrogen peroxide + Ammonium | cytosol | 1.4.3.21, 1.4.3.4, 1.4.9.2, 1.4.99.4 | F982_RS09385 | -

Genes: F982_RS22555, F982_RS07795, 1217642.3.475_23_6.peg, F982_RS06900, F982_RS09385, 1217642.3.1476_21.peg, 1217642.3.1491_21.peg, 1217642.3.2302_20.peg, 1217642.3.2703_21.peg, 1217642.3.2826_16.peg, 1217642.3.3601_21.peg, 1217642.3.3669_21.peg, 1217642.3.455_21.peg, 1217642.3.826_21.peg